Pentose phosphate pathway in an organism or community that the file does not name
Subsystem of bin_45 (msysbio/microbetag), a genome-scale metabolic model of an organism or community that the file does not name. It holds 4 reactions and 5 genes.
The model file names no subsystems; reactions are grouped by the subsystem or pathway that their identifiers have in BiGG, VMH, KEGG or MetaCyc, so a group may be only a fragment of its pathway.

1. 6-Phospho-D-glucono-1,5-lactone lactonohydrolase, EC 3.1.1.31
   H2O + 6-phospho-D-glucono-1-5-lactone -> H+ + 6-Phospho-D-gluconate  (cytosol)
   Genes: bin_45.peg.110

2. 6-Phospho-D-gluconate:NADP+ 2-oxidoreductase (decarboxylating), EC 1.1.1.351, 1.1.1.44
   NADP + 6-Phospho-D-gluconate -> NADPH + CO2 + D-Ribulose5-phosphate  (cytosol)
   Genes: bin_45.peg.597

3. D-Xylulose 5-phosphate D-glyceraldehyde-3-phosphate-lyase (adding phosphate; acetyl-phosphate-forming), EC 4.1.2.22, 4.1.2.9
   Phosphate + D-Xylulose5-phosphate -> H2O + Glyceraldehyde3-phosphate + Acetylphosphate  (cytosol)
   Genes: bin_45.peg.443

4. Sedoheptulose-7-phosphate:D-glyceraldehyde-3-phosphate glycolaldehyde transferase, EC 2.2.1.1
   Sedoheptulose7-phosphate + Glyceraldehyde3-phosphate <-> ribose-5-phosphate + D-Xylulose5-phosphate  (cytosol)
   Genes: bin_45.peg.304 or bin_45.peg.303

Genes: bin_45.peg.110, bin_45.peg.597, bin_45.peg.443, bin_45.peg.304, bin_45.peg.303